Bifidobacterium_SEED_model (itsamit/BovineGut): D-Glutamine and D-glutamate metabolism
Organism: an organism or community that the file does not name
4 reactions and 3 genes.
The model file names no subsystems; reactions are grouped by the subsystem or pathway that their identifiers have in BiGG, VMH, KEGG or MetaCyc, so a group may be only a fragment of its pathway.

1. glutamate racemase (rxn00193_c0), EC 5.1.1.3
   L-Glutamate <=> D-Glutamate  (cytosol_0)
   Genes: fig|6666666.1104739.peg.1628 or fig|6666666.1104739.peg.1629

2. D glutamate hydro lyase cyclizing 5 oxo D proline forming (rxn01157_c0), EC 4.2.1.48
   D-Glutamate <=> H2O + 5-Oxo-D-proline  (cytosol_0)
   Genes: fig|6666666.1104739.peg.536

3. UDP-N-acetylmuramoyl-L-alanine:D-glutamate ligase(ADP-forming) (rxn02008_c0), EC 6.3.2.9
   D-Glutamate + UDP-N-acetylmuramoyl-L-alanine + ATP => ADP + H+ + Phosphate + UDP-N-acetylmuramoyl-L-alanyl-D-glutamate  (cytosol_0)
   Genes: unknown gene

4. UDP-N-acetylmuramate:L-alanine ligase (ADP-forming) (rxn02286_c0), EC 6.3.2.8
   ATP + L-Alanine + UDP-MurNAc => H+ + Phosphate + UDP-N-acetylmuramoyl-L-alanine + ADP  (cytosol_0)
   Genes: unknown gene